No description (dengxiao01/model_contorl): Reactions with no subsystem
Organism: Saccharolobus solfataricus P2
88 reactions and 91 genes.

reaction | equation | compartment | EC | gene rule | PMID
mnxr113436 | NADH + CO2 + 4-methyl-2-oxopentanoate <=> (2R,3S)-3-isopropylmalate + NAD(+) | generic compartment 1 | 1.1.1.85 | leuB;SSO0723;C10_007 | -
mnxr113536 | (2S)-2-isopropylmalate <=> (2R,3S)-3-isopropylmalate | generic compartment 1 | 4.2.1.33 | leuC;SSO2471 or leuD;SSO2470 | -
mnxr165427 | NADH + an aldehyde <=> a primary alcohol + NAD(+) | generic compartment 1 | 1.1.1.1, 1.1.1.71 | adh;SSO2536 | -
mnxr165428 | NADH + a ketone <=> a secondary alcohol + NAD(+) | generic compartment 1 | 1.1.1.1 | adh;SSO2536 | -
mnxr168371 | N(6)-acetyl-L-lysyl-[protein] + NAD(+) + H2O <=> L-lysyl-[protein] + nicotinamide + 2''-O-acetyl-ADP-D-ribose | generic compartment 1 | 2.3.1.286 | cobB;SSO2478 | -
mnxr165396 | tRNA(Tyr) + ATP + L-tyrosine <=> diphosphate + AMP + L-Tyrosyl-tRNA(Tyr) | generic compartment 1 | 6.1.1.1 | tyrS;SSO0078;C04_044 | -
mnxr165425 | tRNA(Val) + L-valine + ATP <=> diphosphate + AMP + L-Valyl-tRNA(Val) | generic compartment 1 | 6.1.1.9 | valS;SSO0899 | -
mnxr165442 | tRNA(Ile) + ATP + L-isoleucine <=> diphosphate + AMP + L-Isoleucyl-tRNA(Ile) | generic compartment 1 | 6.1.1.5 | ileS;SSO0722;C10_008 | -
mnxr165482 | tRNA(Leu) + L-leucine + ATP <=> diphosphate + AMP + L-Leucyl-tRNA(Leu) | generic compartment 1 | 6.1.1.4 | leuS1;SSO0504 or leuS2;leuS;SSO0589;C21_009 | -
mnxr165504 | NH4(+) + a monocarboxylate <=> a monocarboxylic acid amide + H2O | generic compartment 1 | 3.5.1.4 | SSO2122;C02016;C02_017 | -
mnxr165531 | maleylacetate + H(+) <=> 2-(5-oxo-2,5-dihydrofuran-2-ylidene)acetate + H2O | generic compartment 1 | 3.1.1.45 | SSO2087;C06015;C31_045 | -
mnxr165589 | dolichyl phosphate + UDP-N-acetyl-alpha-D-glucosamine <=> N-acetyl-alpha-D-glucosaminyl-diphosphodolichol + UMP | generic compartment 1 | 2.7.8.15 | gnpTA;SSO0060;C05011 | -
mnxr165638 | tRNA + a D-alpha-amino acid <=> a D-aminoacyl-tRNA + H2O | generic compartment 1 | 3.1.1.96 | dtdA;SSO2234 | -
mnxr165651 | [thioredoxin]-dithiol + L-methionyl-(S)-S-oxide-[protein] <=> [thioredoxin]-disulfide + L-methionyl-[protein] + H2O | generic compartment 1 | 1.8.4.11 | msrA;msr;SSO1503 | -
mnxr166062 | [thioredoxin]-dithiol + L-methionine (S)-S-oxide <=> [thioredoxin]-disulfide + L-methionine + H2O | generic compartment 1 | 1.8.4.11, 1.8.4.13 | msrA;msr;SSO1503 | -
mnxr171840 | [thioredoxin]-dithiol + a hydroperoxide <=> [thioredoxin]-disulfide + a ribonucleoside + H2O | generic compartment 1 | 1.11.1.24 | SSO2121;C02015;C02_016 | -
mnxr165600 | tRNA(Met) + ATP + L-methionine <=> diphosphate + AMP + L-Methionyl-tRNA (Met) | generic compartment 1 | 6.1.1.10 | metG;metS;symC;SSO0558 | -
mnxr165815 | 2 oxidized [2Fe-2S]-[ferredoxin] + [[Fe-S] cluster scaffold protein carrying a second [4Fe-4S](2+) cluster] + N(6)-octanoyl-L-lysyl-[protein] + 2 (S)-S-adenosyl-L-methionine <=> 2 reduced [2Fe-2S]-[ferredoxin] + (R)-N(6)-dihydrolipoyl-L-lysyl-[protein] + [[Fe-S] cluster scaffold protein] + 2 5'-deoxyadenosine + 2 hydrogen sulfide + 4 Fe(3+) + 2 L-methionine | generic compartment 1 | 2.8.1.8 | lipA;SSO3158 | -
mnxr166072 | 2 oxidized [2Fe-2S]-[ferredoxin] + NADPH <=> 2 reduced [2Fe-2S]-[ferredoxin] + NADP(+) | generic compartment 1 | 1.18.1.2, 1.18.1.7 | SSO_RS10850 [SSO2222] | -
mnxr166331 | 2 oxidized [2Fe-2S]-[ferredoxin] + [ThiI sulfur-carrier protein]-L-cysteine + a 4-thiouridine in tRNA + diphosphate + AMP <=> 2 reduced [2Fe-2S]-[ferredoxin] + [ThiI sulfur-carrier protein]-S-sulfanyl-L-cysteine + a uridine in tRNA + ATP | generic compartment 1 | 2.8.1.4 | thiI;SSO0333 | -
mnxr165528 | tRNA(Glu) + (S)-4-amino-5-oxopentanoate + NADP(+) <=> L-Glutamyl-tRNA(Glu) + NADPH | generic compartment 1 | 1.2.1.70 | hemA;SSO0180 | -
mnxr166281 | tRNA(Glu) + ATP + L-glutamate <=> diphosphate + AMP + L-Glutamyl-tRNA(Glu) | generic compartment 1 | 6.1.1.17 | gltX;SSO0093;C04029;C05_017 | -
mnxr168094 | [amino-group carrier protein]-C-terminal-N-(1-carboxy-5-phosphooxy-5-oxopentan-1-yl)-L-glutamine + NADPH <=> [amino-group carrier protein]-C-terminal-N-(1-carboxy-5-oxopentan-1-yl)-L-glutamine + NADP(+) + phosphate | generic compartment 1 | 1.2.1.103 | lysY;argC;SSO0155 | -
mnxr168095 | [amino-group carrier protein]-C-terminal-N-(1-carboxy-5-oxopentan-1-yl)-L-glutamine + L-glutamate <=> [amino-group carrier protein]-C-terminal-gamma-(L-lysyl)-L-glutamate + 2-oxoglutarate | generic compartment 1 | 2.6.1.118 | lysJ;SSO0160 | -
mnxr169266 | [amino-group carrier protein]-C-terminal-L-glutamate + L-lysine <=> [amino-group carrier protein]-C-terminal-gamma-(L-lysyl)-L-glutamate + H2O | generic compartment 1 | 3.5.1.130 | lysK;SSO0162 | -
mnxr169910 | [amino-group carrier protein]-C-terminal-gamma-(L-glutamyl-5-semialdehyde)-L-glutamate + L-glutamate <=> [amino-group carrier protein]-C-terminal-gamma-(L-ornithyl)-L-glutamate + 2-oxoglutarate | generic compartment 1 | - | lysJ;SSO0160 | -
mnxr169911 | [amino-group carrier protein]-C-terminal-gamma-(L-ornithyl)-L-glutamate + H2O <=> [amino-group carrier protein]-C-terminal-L-glutamate + L-ornithine | generic compartment 1 | 3.5.1.132 | lysK;SSO0162 | -
mnxr168092 | [amino-group carrier protein]-C-terminal-L-glutamate + L-2-aminoadipate + ATP <=> [amino-group carrier protein]-C-terminal-N-(1,4-dicarboxybutan-1-yl)-L-glutamine + ADP + phosphate | generic compartment 1 | 6.3.2.43 | lysX;SSO0159 | -
mnxr168093 | [amino-group carrier protein]-C-terminal-N-(1,4-dicarboxybutan-1-yl)-L-glutamine + ATP <=> [amino-group carrier protein]-C-terminal-N-(1-carboxy-5-phosphooxy-5-oxopentan-1-yl)-L-glutamine + ADP | generic compartment 1 | 2.7.2.17 | lysZ;argB;SSO0156 | -
mnxr169909 | [amino-group carrier protein]-C-terminal-gamma-(5-phospho-L-glutamyl)-L-glutamate + NADPH <=> [amino-group carrier protein]-C-terminal-gamma-(L-glutamyl-5-semialdehyde)-L-glutamate + NADP(+) + phosphate | generic compartment 1 | - | lysY;argC;SSO0155 | -
mnxr169382 | (8S)-3',8-cyclo-7,8-dihydroguanosine 5'-triphosphate + 5'-deoxyadenosine + A + L-methionine <=> (S)-S-adenosyl-L-methionine + GTP + AH2 | generic compartment 1 | 4.1.99.22 | moaA;SSO0362 | -
mnxr167168 | diphthine-[translation elongation factor 2] + 3 S-adenosyl-L-homocysteine <=> 2-[(3S)-amino-3-carboxypropyl]-L-histidyl-[translation elongation factor 2] + 3 (S)-S-adenosyl-L-methionine | generic compartment 1 | 2.1.1.98 | dphB;SSO0953 | -
mnxr167189 | 4-demethyl-7-[(3S)-3-amino-3-carboxypropyl]wyosine(37) in tRNA(Phe) + (S)-S-adenosyl-L-methionine <=> 7-[(3S)-3-amino-3-carboxypropyl]wyosine(37) in tRNA(Phe) + S-adenosyl-L-homocysteine | generic compartment 1 | 2.1.1.282 | taw3;SSO0622;C08_028 | -
mnxr168254 | 2'-O-methylcytidine(56) in tRNA + S-adenosyl-L-homocysteine <=> cytidine(56) in tRNA + (S)-S-adenosyl-L-methionine | generic compartment 1 | 2.1.1.206 | SSO_RS01330 [SSO0267] | -
mnxr168277 | guanosine(26) in tRNA + 2 (S)-S-adenosyl-L-methionine <=> N(2)-dimethylguanosine(26) in tRNA + 2 S-adenosyl-L-homocysteine | generic compartment 1 | 2.1.1.216 | trm1;SSO0943 | -
mnxr168923 | a pseudouridine in 16S/18S rRNA + (S)-S-adenosyl-L-methionine <=> an N(1)-methylpseudouridine in 16S/18S rRNA + S-adenosyl-L-homocysteine | generic compartment 1 | 2.1.1.260 | nep1;SSO2226 | -
mnxr171970 | an N(1)-methylpseudouridine in 16S/18S rRNA + (S)-S-adenosyl-L-methionine <=> N(1)-methyl-N(3)[(3S)-3-amino-3-carboxypropyl]pseudouridine in 16S/18S rRNA + S-methyl-5'-thioadenosine | generic compartment 1 | - | SSO0551;C21_048 | -
mnxr112950 | S-methyl-5'-thioadenosine + H(+) + thermospermine <=> S-adenosyl 3-(methylsulfanyl)propylamine + spermidine | generic compartment 1 | 2.5.1.79 | speE;SSO0757 | -
mnxr166859 | [eIF5A protein]-L-lysine + spermidine <=> [eIF5A protein]-deoxyhypusine + propane-1,3-diamine | generic compartment 1 | 2.5.1.46 | dys;SSO0967 | -
mnxr169978 | 4-demethylwyosine(37) in tRNA(Phe) + (S)-S-adenosyl-L-methionine <=> isowyosine(37) in tRNA(Phe) + S-adenosyl-L-homocysteine | generic compartment 1 | - | taw21;SSO2439 | -
mnxr168324 | S-sulfanyl-L-cysteinyl-[cysteine desulfurase] + [sulfur-carrier protein ThiS]-C-terminal Gly-Gly-AMP + AH2 <=> L-cysteinyl-[cysteine desulfurase] + [sulfur-carrier protein ThiS]-C-terminal Gly-NH-CH2-C(O)SH + A + AMP | generic compartment 1 | - | thiI;SSO0333 | -
mnxr113869 | 2 hydrogen sulfide + CO2 + 2 H(+) <=> carbon disulfide + 2 H2O | generic compartment 1 | 3.13.1.5 | SSO_RS05980 [SSO1214] | -
mnxr169272 | 2 H(+) + 2 Fe(2+) + H2O2 <=> 2 Fe(3+) + 2 H2O | generic compartment 1 | - | dps;SSO2079;C06008 | -
mnxr165659 | tRNA(Pro) + L-proline + ATP <=> diphosphate + AMP + L-Prolyl-tRNA(Pro) | generic compartment 1 | 6.1.1.15 | proS;SSO0569 | -
mnxr165664 | a tRNA precursor + 2 CTP + ATP <=> a tRNA with a 3' CCA end + 3 diphosphate | generic compartment 1 | 2.7.7.72 | cca;SSO1039 | -
mnxr165672 | L-aspartyl-tRNA(Asn) + L-glutamine + ATP + H2O <=> ADP + L-glutamate + L-Asparaginyl-tRNA(Asn) + phosphate | generic compartment 1 | 6.3.5.6 | gatB;SSO0232 or gatC;SSO6855 | -
mnxr165884 | L-glutamyl-tRNA(Gln) + L-glutamine + ATP + H2O <=> ADP + L-glutamate + L-Glutaminyl-tRNA(Gln) + phosphate | generic compartment 1 | 6.3.5.7 | gatA-2;SSO0957 or gatB;SSO0232 or gatC;SSO6855 or gatD;SSO0938 or gatE;SSO0936 | -
mnxr165696 | an acyl phosphate + H2O <=> a carboxylate + phosphate | generic compartment 1 | 3.6.1.7 | acyP;SSO0887 | -
mnxr165870 | tRNA(His) + L-histidine + ATP <=> diphosphate + AMP + L-Histidyl-tRNA(His) | generic compartment 1 | 6.1.1.21 | hisS;SSO0279 | -
mnxr165903 | tRNA(Cys) + ATP + L-cysteine <=> diphosphate + AMP + L-Cysteinyl-tRNA(Cys) | generic compartment 1 | 6.1.1.16 | cysS;SSO2280 | -
mnxr165943 | tRNA(Asx) + L-aspartate + ATP <=> L-aspartyl-tRNA(Asx) + diphosphate + AMP | generic compartment 1 | 6.1.1.23 | aspS;SSO0173 | -
mnxr166021 | tRNA(Phe) + ATP + L-phenylalanine <=> diphosphate + AMP + L-Phenylalanyl-tRNA(Phe) | generic compartment 1 | 6.1.1.20 | pheS;SSO0100;C04_022 or pheT;SSO0101;C04_021 | -
mnxr166047 | alpha-D-ribose 1-phosphate + a purine nucleobase <=> a purine D-ribonucleoside + phosphate | generic compartment 1 | 2.4.2.1 | SSO_RS13115 [SSO2706] | -
mnxr166084 | tRNA(Arg) + ATP + L-arginine <=> diphosphate + AMP + L-Arginyl-tRNA(Arg) | generic compartment 1 | 6.1.1.19 | argS;SSO0857 | -
mnxr166108 | L-lysyl-tRNA(Lys) + diphosphate + AMP <=> tRNA(Lys) + L-lysine + ATP | generic compartment 1 | 6.1.1.6 | lysS;SSO0090;C04_032 | -
mnxr166311 | (RNA)-3'-(3'-phosphooxy-ribonucleotide) + ATP <=> (RNA)-3'-(2',3'-cyclophosphooxy)-ribonucleotide + diphosphate + AMP | generic compartment 1 | 6.5.1.4 | rtcA;SSO2446 | -
mnxr166315 | L-cysteinyl-[protein] + a 6-O-methyl-2'-deoxyguanosine in DNA <=> S-methyl-L-cysteinyl-[protein] + a 2'-deoxyguanosine in DNA | generic compartment 1 | 2.1.1.63 | ogt;SSO2487 | -
mnxr170058 | L-cysteinyl-[protein] + a 4-O-methyl-thymidine in DNA <=> S-methyl-L-cysteinyl-[protein] + a thymidine in DNA | generic compartment 1 | 2.1.1.63 | ogt;SSO2487 | -
mnxr166322 | tRNA(Trp) + ATP + L-tryptophan <=> diphosphate + AMP + L-Tryptophanyl-tRNA(Trp) | generic compartment 1 | 6.1.1.2 | trpS;SSO0452 | -
mnxr166363 | tRNA(Thr) + L-threonine + ATP <=> diphosphate + AMP + L-Threonyl-tRNA(Thr) | generic compartment 1 | 6.1.1.3 | thrS-cat;SSO2486 | -
mnxr166461 | 6,7-dimethyl-8-(1-D-ribityl)lumazine + H(+) + phosphate + 2 H2O <=> (2S)-2-hydroxy-3-oxobutyl phosphate + 5-amino-6-(D-ribitylamino)uracil | generic compartment 1 | 2.5.1.78 | ribH;SSO0400 | -
mnxr166514 | geranylgeranyl diphosphate + 7 isopentenyl diphosphate <=> tri-trans,hepta-cis-undecaprenyl diphosphate + 7 diphosphate | generic compartment 1 | 2.5.1.89 | uppS;SSO0163 | -
mnxr167172 | 2-deoxy-alpha-D-ribose 1-phosphate + a purine nucleobase <=> a purine 2'-deoxy-D-ribonucleoside + phosphate | generic compartment 1 | 2.4.2.1 | SSO_RS13115 [SSO2706] | -
mnxr167256 | adenosine(37) in tRNA + L-threonylcarbamoyladenylate <=> N(6)-L-threonylcarbamoyladenosine(37) in tRNA + AMP | generic compartment 1 | 2.3.1.234 | kae1;SSO0434 | -
mnxr167371 | dimethylallyl phosphate + FMNH2 <=> prenyl-FMNH2 + phosphate | generic compartment 1 | 2.5.1.129 | ubiX;SSO0437;C41_048 | -
mnxr168179 | uridine(55) in tRNA <=> pseudouridine(55) in tRNA | generic compartment 1 | 5.4.99.25 | truB;SSO0393 | -
mnxr168181 | uridine(13) in tRNA <=> pseudouridine(13) in tRNA | generic compartment 1 | 5.4.99.27 | truD;SSO0174 | -
mnxr168283 | 7-cyano-7-carbaguanosine(15) in tRNA + guanine <=> guanosine(15) in tRNA + 7-cyano-7-deazaguanine | generic compartment 1 | 2.4.2.48 | tgtA;SSO0274 | -
mnxr168549 | ATP + a 2'-deoxyribonucleoside 5'-diphosphate <=> ADP + a 2'-deoxyribonucleoside 5'-triphosphate | generic compartment 1 | 2.7.4.6 | ndk;SSO0230 | -
mnxr166212 | DNA(n) + a 2'-deoxyribonucleoside 5'-triphosphate <=> DNA(n+1) + diphosphate | generic compartment 1 | 2.7.7.31, 2.7.7.49, 2.7.7.7 | dbh;dpo4;SSO2448 or dpo1;polS;SSO0552 or dpo2;SSO1459/SSO8124 or dpo3;SSO0081;C04041;C05_029 | -
mnxr169517 | N-terminal N(alpha)-acetyl-L-alanyl-[protein] + CoA <=> N-terminal L-alanyl-[protein] + acetyl-CoA | generic compartment 1 | 2.3.1.255 | ard1;SSO0209 | -
mnxr169514 | N-terminal L-methionyl-L-glutamyl-[protein] + acetyl-CoA <=> N-terminal N(alpha)-acetyl-L-methionyl-L-glutamyl-[protein] + CoA | generic compartment 1 | 2.3.1.254 | ard1;SSO0209 | -
mnxr169518 | N-terminal L-seryl-[protein] + acetyl-CoA <=> N-terminal N(alpha)-acetyl-L-seryl-[protein] + CoA | generic compartment 1 | 2.3.1.255 | ard1;SSO0209 | -
mnxr169522 | N-terminal L-methionyl-L-leucyl-[protein] + acetyl-CoA <=> N-terminal N(alpha)-acetyl-L-methionyl-L-leucyl-[protein] + CoA | generic compartment 1 | 2.3.1.256, 2.3.1.258 | ard1;SSO0209 | -
mnxr169900 | [amino-group carrier protein]-C-terminal-gamma-(L-glutamyl)-L-glutamate + ATP <=> [amino-group carrier protein]-C-terminal-gamma-(5-phospho-L-glutamyl)-L-glutamate + ADP | generic compartment 1 | - | lysZ;argB;SSO0156 | -
mnxr170128 | glycyl-tRNA(Ala) + H2O <=> tRNA(Ala) + glycine | generic compartment 1 | 3.1.1.96 | dtdA;SSO2234 | -
mnxr165537 | tRNA(Ala) + L-alanine + ATP <=> diphosphate + AMP + L-Alanyl-tRNA(Ala) | generic compartment 1 | 6.1.1.7 | alaS;SSO0341 | -
mnxr166338 | N(6)-lipoyl-L-lysyl-[glycine-cleavage complex H protein] + glycine <=> (R)-N(6)-(S(8)-aminomethyldihydrolipoyl)-L-lysyl-[glycine-cleavage complex H protein] + CO2 | generic compartment 1 | 1.4.4.2 | gcvPA;SSO0918 or gcvPB;SSO0917 | -
mnxr170756 | glycine + 5,10-methylenetetrahydrosulfopterin + H2O <=> L-serine + tetrahydrosulfopterin | generic compartment 1 | - | glyA;SSO0530;C22_021 | -
mnxr165522 | tRNA(Ser) + ATP + L-serine <=> L-seryl-tRNA(Ser) + diphosphate + AMP | generic compartment 1 | 6.1.1.11 | serS;SSO0602;C08_048 | -
mnxr168189 | tRNA(Sec) + ATP + L-serine <=> L-seryl-tRNA(Sec) + diphosphate + AMP | generic compartment 1 | 6.1.1.11 | serS;SSO0602;C08_048 | -
mnxr170284 | tRNA + an N-acyl-L-amino acid <=> N-acyl-L-alpha-aminoacyl-tRNA + H2O | generic compartment 1 | 3.1.1.29 | pth;SSO0175 | -
mnxr171024 | cyclic tetraadenylate <=> 2 5'-hydroxy-diadenylate 2',3'-cylic phosphate | generic compartment 1 | - | crn1 [SSO2081] or SSO_RS06820 [SSO1393] | -
mnxr171617 | GDP + H(+) + CoA <=> GTP + 3'-dephospho-CoA | generic compartment 1 | 2.7.1.- | SSO_RS02085 [SSO0416] | -
mnxr194631 | phospho-5'-(DNA) + (DNA)-3'-(deoxyribonucleoside 5'-phosphate)-(2,3-dehydro-2,3-deoxyribose 5'-phosphate) <=> (DNA)-(deoxyribonucleoside 5'-phosphate)-(deoxyribose 5'-phosphate)-(deoxyribonucleoside 5'-phosphate) | generic compartment 1 | 4.2.99.18 | ogg;SSO0904 | -
mnxr165929 | ATP + a ribonucleoside 5'-diphosphate <=> ADP + a ribonucleoside 5'-triphosphate | generic compartment 1 | 2.7.4.6 | ndk;SSO0230 | -
mnxr166137 | RNA(n) + a ribonucleoside 5'-triphosphate <=> RNA(n+1) + diphosphate | generic compartment 1 | 2.7.7.48, 2.7.7.6 | rpoA1;SSO0225 or rpoA2;SSO0223 or rpoD;SSO0071;C04_051 or rpoH;SSO5468 or rpoK;SSO6768 or rpoL;SSO5577 or rpoN;SSO5140 or rpoP;SSO5865 | -
mnxr166293 | a ribonucleoside 5'-triphosphate + H2O <=> a ribonucleoside 5'-diphosphate + phosphate | generic compartment 1 | 3.6.1.15 | SSO_RS10600 [SSO2171] | -

Genes: speE;SSO0757, leuB;SSO0723;C10_007, leuC;SSO2471, leuD;SSO2470, SSO_RS05980, tyrS;SSO0078;C04_044, valS;SSO0899, adh;SSO2536, ileS;SSO0722;C10_008, leuS1;SSO0504, leuS2;leuS;SSO0589;C21_009, SSO2122;C02016;C02_017, serS;SSO0602;C08_048, hemA;SSO0180, SSO2087;C06015;C31_045, alaS;SSO0341, gnpTA;SSO0060;C05011, metG;metS;symC;SSO0558, dtdA;SSO2234, msrA;msr;SSO1503, proS;SSO0569, cca;SSO1039, gatB;SSO0232, gatC;SSO6855, acyP;SSO0887, lipA;SSO3158, hisS;SSO0279, gatA-2;SSO0957, gatD;SSO0938, gatE;SSO0936, cysS;SSO2280, ndk;SSO0230, aspS;SSO0173, pheS;SSO0100;C04_022, pheT;SSO0101;C04_021, SSO_RS13115, SSO_RS10850, argS;SSO0857, lysS;SSO0090;C04_032, rpoA1;SSO0225, rpoA2;SSO0223, rpoD;SSO0071;C04_051, rpoH;SSO5468, rpoK;SSO6768, rpoL;SSO5577, rpoN;SSO5140, rpoP;SSO5865, dbh;dpo4;SSO2448, dpo1;polS;SSO0552, dpo2;SSO1459/SSO8124, dpo3;SSO0081;C04041;C05_029, gltX;SSO0093;C04029;C05_017, SSO_RS10600, rtcA;SSO2446, ogt;SSO2487, trpS;SSO0452, thiI;SSO0333, gcvPA;SSO0918, gcvPB;SSO0917, thrS-cat;SSO2486, ribH;SSO0400, uppS;SSO0163, dys;SSO0967, dphB;SSO0953, taw3;SSO0622;C08_028, kae1;SSO0434, ubiX;SSO0437;C41_048, lysX;SSO0159, lysZ;argB;SSO0156, lysY;argC;SSO0155, lysJ;SSO0160, truB;SSO0393, truD;SSO0174, SSO_RS01330, trm1;SSO0943, tgtA;SSO0274, cobB;SSO2478, nep1;SSO2226, lysK;SSO0162, dps;SSO2079;C06008, moaA;SSO0362, ard1;SSO0209, taw21;SSO2439, pth;SSO0175, glyA;SSO0530;C22_021, crn1, SSO_RS06820, SSO_RS02085, SSO2121;C02015;C02_016, SSO0551;C21_048, ogg;SSO0904